Serinicoccus-marinus (paromita98/RECONSTRUCTION-OF-GENOME-SCALE-METABOLIC-MODEL): UMP biosynthesis III
Organism: Serinicoccus marinus
7 reactions and 4 genes.

1. hydrogen-carbonate:L-glutamine amido-ligase (ADP-forming, carbamate-phosphorylating), EC 6.3.5.5, 2.7.2.9
   H2O + 2 ATP + L-Glutamine + H2CO3 -> Phosphate + 2 H+ + 2 ADP + L-Glutamate + Carbamoylphosphate  (cytosol)
   Genes: NZ_CP043808_1_1851350_1847982 and NZ_CP043808_1_1852488_1851361

2. Carbamoyl-phosphate:L-aspartate carbamoyltransferase, EC 2.1.3.2
   Carbamoylphosphate + L-Aspartate <-> Phosphate + H+ + N-Carbamoyl-L-aspartate  (cytosol)

3. (S)-Dihydroorotate amidohydrolase, EC 3.5.2.3
   H2O + S-Dihydroorotate <-> H+ + N-Carbamoyl-L-aspartate  (cytosol)
   Genes: NZ_CP043808_1_1853786_1852539

4. Orotidine-5'-phosphate:diphosphate phospho-alpha-D-ribosyl-transferase, EC 2.4.2.10
   PRPP + Orotate -> PPi + H+ + Orotidylic acid  (cytosol)

5. orotidine-5'-phosphate carboxy-lyase (UMP-forming), EC 4.1.1.23
   H+ + Orotidylic acid -> CO2 + UMP  (cytosol)
   Genes: NZ_CP043808_1_1846282_1845524

6. rxn07456, EC 6.3.5.5, 2.7.2.9
   NH3 + 2 ATP + H2CO3 -> Phosphate + 2 H+ + 2 ADP + Carbamoylphosphate  (cytosol)
   Genes: NZ_CP043808_1_1851350_1847982 and NZ_CP043808_1_1852488_1851361

7. 5-fluorouridine monophosphate:diphosphate phospho-alpha-D-ribosyl-transferase, EC 2.4.2.10
   PRPP + 5-FU -> PPi + 5-Fluorouridine monophosphate  (cytosol)